One subsystem of Lactobacillus salivarius strain CCuG2753OB (Tjmoutinho/Lactobacillus), a genome-scale metabolic model of Ligilactobacillus salivarius: 4 reactions and 3 genes.
The model file names no subsystems; reactions are grouped by the subsystem or pathway that their identifiers have in BiGG, VMH, KEGG or MetaCyc, so a group may be only a fragment of its pathway.

- H2O + H+ + Cyromazine ⇌ NH3 + N-Cyclopropylammeline in the cytosol. rxn04779 (EC 3.5.4.-), encoded by 1624__SBML_DOTBSBML_DOT__peg_._1268.
- H2O + H+ + N-Cyclopropylammeline ⇌ NH3 + N-Cyclopropylammelide in the cytosol. rxn04780 (EC 3.5.4.-), encoded by 1624__SBML_DOTBSBML_DOT__peg_._1268.
- H2O + H+ + N-Cyclopropylammelide ⇌ Cyanuric acid + Cyclopropylamine in the cytosol. rxn04781 (EC 3.5.4.-), encoded by 1624__SBML_DOTBSBML_DOT__peg_._1268.
- H2O + Biuret ⇌ NH3 + Allophanate in the cytosol. biuret amidohydrolase (EC 3.5.1.84), encoded by 1624__SBML_DOTBSBML_DOT__peg_._1238 or 1624__SBML_DOTBSBML_DOT__peg_._968.

Genes: 1624__SBML_DOTBSBML_DOT__peg_._1268, 1624__SBML_DOTBSBML_DOT__peg_._1238, 1624__SBML_DOTBSBML_DOT__peg_._968

Subsystem: Atrazine degradation